One subsystem of SRR9221975.asm1 (Gibbons-Lab/2021_microbiome_course_data), a genome-scale metabolic model of an organism or community that the file does not name: 4 reactions and 2 genes.
The model file names no subsystems; reactions are grouped by the subsystem or pathway that their identifiers have in BiGG, VMH, KEGG or MetaCyc, so a group may be only a fragment of its pathway.

1. Selenate adenylyltransferase, EC 2.7.7.4
   ATP + H+ + Selenate => Adenylylselenate + Diphosphate  (cytosol)

2. Adenylyl-selenate kinase, EC 2.7.1.25
   Adenylylselenate + ATP => 3'-Phosphoadenylylselenate + ADP + H+  (cytosol)

3. O3-Acetyl-L-serine acetate-lyase (adding hydrogen sulfide), cytosol, EC 2.5.1.47
   O-Acetyl-L-serine + Selenide => Acetate + Selenocysteine  (cytosol)
   Genes: k79_78_18

4. Selenocysteine lyase (nadph)
   NADPH + Selenocysteine => L-Alanine + NADP+ + Selenide  (cytosol)
   Genes: k79_33_29

Genes: k79_78_18, k79_33_29

Subsystem: Selenoamino acid metabolism